One subsystem of B_wexlerae (DriesClose/Validation-PaRMMoSaHN), a genome-scale metabolic model of an organism or community that the file does not name: 3 reactions and 3 genes.

1. dTTP:alpha-D-glucose-1-phosphate thymidylyltransferase, EC 2.7.7.24
   Glucose-1-phosphate + TTP <=> PPi + dTDPglucose  (cytosol)
   Genes: KMAKEL_01395

2. dTDPglucose 4,6-hydro-lyase, EC 4.2.1.46
   dTDPglucose => H2O + dTDP-4-oxo-6-deoxy-D-glucose  (cytosol)
   Genes: KMAKEL_01400

3. dTDP-4-dehydro-6-deoxy-D-glucose 3,5-epimerase, EC 5.1.3.13
   dTDP-4-oxo-6-deoxy-D-glucose <=> dTDP-4-oxo-L-rhamnose  (cytosol)
   Genes: KMAKEL_05215

Genes: KMAKEL_01395, KMAKEL_01400, KMAKEL_05215

Subsystem: dTDP-L-daunosamine biosynthesis